4-amino-2-methyl-5-diphosphomethylpyrimidine biosynthesis in an organism or community that the file does not name
Subsystem of C_symbiosum (DriesClose/Validation-PaRMMoSaHN), a genome-scale metabolic model of an organism or community that the file does not name. It holds 3 reactions and 2 genes.

1. 4-amino-2-methyl-5-phosphomethylpyrimidine synthetase, EC 4.1.99.17
   H2O + NAD + AIR → 4 H+ + NADH + 2 Formate + 4-Amino-5-phosphomethyl-2-methylpyrimidine  (cytosol)
   Genes: NOEMGP_12440

2. ATP:4-amino-2-methyl-5-phosphomethylpyrimidine phosphotransferase, EC 2.7.4.7
   H+ + ATP + 4-Amino-5-phosphomethyl-2-methylpyrimidine ⇌ ADP + 4-Amino-2-methyl-5-diphosphomethylpyrimidine  (cytosol)
   Genes: NOEMGP_09250

3. thiC (gene name), EC 4.1.99.17
   S-Adenosyl-L-methionine + AIR → 2 H+ + L-Methionine + Formate + 4-Amino-5-phosphomethyl-2-methylpyrimidine + 5'-Deoxyadenosine + CO  (cytosol)
   Genes: NOEMGP_12440

Genes: NOEMGP_09250, NOEMGP_12440